# Biosynthesis of cofactors - Streptococcus pyogenes A20 (serotype M1)
KEGG pathway spya01240
Organism: Streptococcus pyogenes A20 (serotype M1) (Prokaryotes > Bacteria > Bacilli > Streptococcus)
Derived from the reference map by orthology, which does not show that the pathway is active here.
Class: Pathway map

## Coenzyme A biosynthesis, pantothenate => CoA (module M00120, complete in this genome)
1) Pantothenate => D-4'-Phosphopantothenate. ATP + Pantothenate <=> ADP + D-4'-Phosphopantothenate (R03018, EC 2.7.1.33). Catalysed by type I pantothenate kinase: coaA (A20_0981).
2) D-4'-Phosphopantothenate => (R)-4'-Phosphopantothenoyl-L-cysteine. CTP + D-4'-Phosphopantothenate + L-Cysteine <=> CMP + Diphosphate + (R)-4'-Phosphopantothenoyl-L-cysteine (R04231, EC 6.3.2.5). Catalysed by phosphopantothenate---cysteine ligase (CTP): coaB (A20_0971).
3) (R)-4'-Phosphopantothenoyl-L-cysteine => Pantetheine 4'-phosphate. (R)-4'-Phosphopantothenoyl-L-cysteine <=> Pantetheine 4'-phosphate + CO2 (R03269, EC 4.1.1.36). Catalysed by phosphopantothenoylcysteine decarboxylase: coaC (A20_0972).
4) Pantetheine 4'-phosphate => Dephospho-CoA. ATP + Pantetheine 4'-phosphate <=> Diphosphate + Dephospho-CoA (R03035, EC 2.7.7.3). Catalysed by pantetheine-phosphate adenylyltransferase: coaD (A20_1300c).
5) Dephospho-CoA => CoA. ATP + Dephospho-CoA <=> ADP + CoA (R00130, EC 2.7.1.24). Catalysed by dephospho-CoA kinase: coaE (A20_0455).

## C1-unit interconversion, prokaryotes (module M00140, complete in this genome)
1) Tetrahydrofolate => 5,10-Methylenetetrahydrofolate. 5,10-Methylenetetrahydrofolate + Glycine + H2O <=> Tetrahydrofolate + L-Serine (R00945, EC 2.1.2.1). Catalysed by glycine hydroxymethyltransferase: glyA (A20_0905).
2) 5,10-Methylenetetrahydrofolate <=> 5,10-Methenyltetrahydrofolate. 5,10-Methylenetetrahydrofolate + NADP+ <=> 5,10-Methenyltetrahydrofolate + NADPH (R01220, EC 1.5.1.5). Catalysed by methylenetetrahydrofolate dehydrogenase (NADP+) / methenyltetrahydrofolate cyclohydrolase: folD (A20_1268c).
3) 5,10-Methenyltetrahydrofolate <=> 10-Formyltetrahydrofolate. 5,10-Methenyltetrahydrofolate + H2O <=> 10-Formyltetrahydrofolate + H+ (R01655, EC 3.5.4.9). Catalysed by methylenetetrahydrofolate dehydrogenase (NADP+) / methenyltetrahydrofolate cyclohydrolase: folD; methenyltetrahydrofolate cyclohydrolase: fchA (A20_1816).
4) 10-Formyltetrahydrofolate => Tetrahydrofolate. Tetrahydrofolate + Formate + ATP <=> ADP + Orthophosphate + 10-Formyltetrahydrofolate (R00943, EC 6.3.4.3). Catalysed by formate--tetrahydrofolate ligase: fhs1 (A20_0963c), fhs (A20_1817).

## De novo pyrimidine biosynthesis, glutamine (+ PRPP) => UMP (module M00051, partly present)
1) L-Glutamine => Carbamoyl phosphate. 2 ATP + L-Glutamine + HCO3- + H2O <=> 2 ADP + Orthophosphate + L-Glutamate + Carbamoyl phosphate (R00575, EC 6.3.5.5). Catalysed by carbamoyl-phosphate synthase large subunit: carB (A20_0687); carbamoyl-phosphate synthase small subunit: carA (A20_0686).
2) Carbamoyl phosphate => N-Carbamoyl-L-aspartate. Carbamoyl phosphate + L-Aspartate <=> Orthophosphate + N-Carbamoyl-L-aspartate (R01397, EC 2.1.3.2). Catalysed by aspartate carbamoyltransferase catalytic subunit: pyrB (A20_0685).
3) N-Carbamoyl-L-aspartate => (S)-Dihydroorotate. (S)-Dihydroorotate + H2O <=> N-Carbamoyl-L-aspartate (R01993, EC 3.5.2.3). Catalysed by dihydroorotase: pyrC (A20_0751).
4) (S)-Dihydroorotate => Orotate. (S)-Dihydroorotate + Fumarate <=> Orotate + Succinate (R01867, EC 1.3.98.1). Catalysed by dihydroorotate dehydrogenase (fumarate): pyrD (A20_1200).
5) Orotate + 5-Phospho-alpha-D-ribose 1-diphosphate => Orotidine 5'-phosphate. Orotidine 5'-phosphate + Diphosphate <=> Orotate + 5-Phospho-alpha-D-ribose 1-diphosphate (R01870, EC 2.4.2.10). Catalysed by orotate phosphoribosyltransferase: pyrE (A20_0746).
6) Orotidine 5'-phosphate => UMP. Orotidine 5'-phosphate <=> UMP + CO2 (R00965, EC 4.1.1.23). Catalysed by orotidine-5'-phosphate decarboxylase: pyrF (A20_0745).

## Pimeloyl-ACP biosynthesis, BioC-BioH pathway, malonyl-ACP => pimeloyl-ACP (module M00572, partly present)
1) Malonyl-[acyl-carrier protein] => Malonyl-[acp] methyl ester. Reaction R09543. No gene is listed for this step.
2) Malonyl-[acp] methyl ester => 3-Ketoglutaryl-[acp] methyl ester. Malonyl-[acp] methyl ester + Malonyl-[acyl-carrier protein] <=> 3-Ketoglutaryl-[acp] methyl ester + CO2 + Acyl-carrier protein (R10115, EC 2.3.1.179). Catalysed by 3-oxoacyl-[acyl-carrier-protein] synthase II: fabF (A20_1538c).
3) 3-Ketoglutaryl-[acp] methyl ester => 3-Hydroxyglutaryl-[acp] methyl ester. 3-Ketoglutaryl-[acp] methyl ester + NADPH + H+ <=> 3-Hydroxyglutaryl-[acp] methyl ester + NADP+ (R10116, EC 1.1.1.100). Catalysed by 3-oxoacyl-[acyl-carrier protein] reductase: fabG2 (A20_0412), fabG (A20_1539c).
4) 3-Hydroxyglutaryl-[acp] methyl ester => Enoylglutaryl-[acp] methyl ester. 3-Hydroxyglutaryl-[acp] methyl ester <=> Enoylglutaryl-[acp] methyl ester + H2O (R10117, EC 4.2.1.59). Catalysed by 3-hydroxyacyl-[acyl-carrier-protein] dehydratase: fabZ (A20_1536c).
5) Enoylglutaryl-[acp] methyl ester => Glutaryl-[acp] methyl ester. Reaction R10118. No gene is listed for this step.
6) Glutaryl-[acp] methyl ester => 3-Ketopimeloyl-[acp] methyl ester. Glutaryl-[acp] methyl ester + Malonyl-[acyl-carrier protein] <=> 3-Ketopimeloyl-[acp] methyl ester + CO2 + Acyl-carrier protein (R10119, EC 2.3.1.179). Catalysed by 3-oxoacyl-[acyl-carrier-protein] synthase II: fabF.
7) 3-Ketopimeloyl-[acp] methyl ester => 3-Hydroxypimeloyl-[acp] methyl ester. 3-Ketopimeloyl-[acp] methyl ester + NADPH + H+ <=> 3-Hydroxypimeloyl-[acp] methyl ester + NADP+ (R10120, EC 1.1.1.100). Catalysed by 3-oxoacyl-[acyl-carrier protein] reductase: fabG2, fabG.
8) 3-Hydroxypimeloyl-[acp] methyl ester => Enoylpimeloyl-[acp] methyl ester. 3-Hydroxypimeloyl-[acp] methyl ester <=> Enoylpimeloyl-[acp] methyl ester + H2O (R10121, EC 4.2.1.59). Catalysed by 3-hydroxyacyl-[acyl-carrier-protein] dehydratase: fabZ.
9) Enoylpimeloyl-[acp] methyl ester => Pimeloyl-[acyl-carrier protein] methyl ester. Reaction R10122. No gene is listed for this step.
10) Pimeloyl-[acyl-carrier protein] methyl ester => Pimeloyl-[acyl-carrier protein]. Reaction R09725. No gene is listed for this step.

## Adenine ribonucleotide biosynthesis, IMP => ADP,ATP (module M00049, partly present)
1) IMP => N6-(1,2-Dicarboxyethyl)-AMP. GTP + IMP + L-Aspartate <=> GDP + Orthophosphate + N6-(1,2-Dicarboxyethyl)-AMP (R01135, EC 6.3.4.4). Catalysed by adenylosuccinate synthase: purA (A20_0186).
2) N6-(1,2-Dicarboxyethyl)-AMP => AMP. N6-(1,2-Dicarboxyethyl)-AMP <=> Fumarate + AMP (R01083, EC 4.3.2.2). Catalysed by adenylosuccinate lyase: purB (A20_0066).
3) AMP => ADP. ATP + AMP <=> 2 ADP (R00127, EC 2.7.4.3). Catalysed by adenylate kinase: adk (A20_0097).
4) ADP => ATP. Reaction R00331. No gene is listed for this step.

## Pyrimidine ribonucleotide biosynthesis, UMP => UDP/UTP,CDP/CTP (module M00052, partly present)
1) UMP <=> UDP. ATP + UMP <=> ADP + UDP (R00158, EC 2.7.4.22). Catalysed by uridylate kinase: pyrH (A20_0429).
2) UDP <=> UTP. Reaction R00156. No gene is listed for this step.
3) UTP => CTP. ATP + UTP + Ammonia <=> ADP + Orthophosphate + CTP (R00571, EC 6.3.4.2). Catalysed by CTP synthase: pyrG (A20_1656c). Alternatively: ATP + UTP + L-Glutamine + H2O <=> ADP + Orthophosphate + CTP + L-Glutamate (R00573, EC 6.3.4.2). Catalysed by CTP synthase: pyrG.
4) CTP <=> CDP. Reaction R00570. No gene is listed for this step.

## NAD biosynthesis, aspartate => quinolinate => NAD (module M00115, partly present)
1) L-Aspartate => Iminoaspartate. Reaction R00481 or R07410 or R07407. No gene is listed for this step.
2) Iminoaspartate => Quinolinate. Reaction R04292. No gene is listed for this step.
3) Quinolinate => Nicotinate D-ribonucleotide. Nicotinate D-ribonucleotide + Diphosphate + CO2 <=> Quinolinate + 5-Phospho-alpha-D-ribose 1-diphosphate (R03348, EC 2.4.2.19). Catalysed by nicotinate-nucleotide pyrophosphorylase (carboxylating): nadC (A20_0220).
4) Nicotinate D-ribonucleotide => Deamino-NAD+. ATP + Nicotinate D-ribonucleotide <=> Diphosphate + Deamino-NAD+ (R03005, EC 2.7.7.18). Catalysed by nicotinate-nucleotide adenylyltransferase: nadD (A20_0313).
5) Deamino-NAD+ => NAD+. ATP + Deamino-NAD+ + Ammonia <=> AMP + Diphosphate + NAD+ (R00189, EC 6.3.1.5). Catalysed by NAD+ synthase: nadE (A20_1400c).

## Further reactions
  L-Glutamate => L-Glutamyl-tRNA(Glu). tRNA(Glu) + L-Glutamate + ATP <=> L-Glutamyl-tRNA(Glu) + Diphosphate + AMP (R05578, EC 6.1.1.24). Catalysed by nondiscriminating glutamyl-tRNA synthetase: gltX (A20_0249).
  5-Amino-6-(5'-phospho-D-ribitylamino)uracil => 5-Amino-6-(1-D-ribitylamino)uracil. 5-Amino-6-(5'-phospho-D-ribitylamino)uracil + H2O <=> 5-Amino-6-(1-D-ribitylamino)uracil + Orthophosphate (R07280, EC 3.1.3.104). Catalysed by 5-amino-6-(5-phospho-D-ribitylamino)uracil phosphatase: A20_1527.
  Riboflavin => FMN. ATP + Riboflavin <=> ADP + FMN (R00549, EC 2.7.1.26). Catalysed by riboflavin kinase / FMN adenylyltransferase: ribF (A20_0996c).
  FMN => FAD. ATP + FMN <=> Diphosphate + FAD (R00161, EC 2.7.7.2). Catalysed by riboflavin kinase / FMN adenylyltransferase: ribF.
  Adenylyl-[sulfur-carrier protein] => Thiocarboxy-[sulfur-carrier protein]. [Enzyme]-S-sulfanylcysteine + Adenylyl-[sulfur-carrier protein] + Reduced acceptor <=> AMP + Thiocarboxy-[sulfur-carrier protein] + [Enzyme]-cysteine + Acceptor (R07461, EC 2.8.1.4). Catalysed by tRNA uracil 4-sulfurtransferase: thiI (A20_0675).
  D-Fructose 6-phosphate => D-Mannose 6-phosphate. D-Mannose 6-phosphate <=> D-Fructose 6-phosphate (R00772, EC 5.3.1.8). Catalysed by mannose-6-phosphate isomerase: manA (A20_1587c).
  7,8-Dihydroneopterin => 6-(Hydroxymethyl)-7,8-dihydropterin. 7,8-Dihydroneopterin <=> Glycolaldehyde + 6-(Hydroxymethyl)-7,8-dihydropterin (R03504, EC 4.1.2.25). Catalysed by 7,8-dihydroneopterin aldolase/epimerase/oxygenase: folB (A20_0862).
  6-(Hydroxymethyl)-7,8-dihydropterin => Dihydropteroate. 6-(Hydroxymethyl)-7,8-dihydropterin + 4-Aminobenzoate <=> Dihydropteroate + H2O (R03066, EC 2.5.1.15). Catalysed by dihydropteroate synthase: folP (A20_0861).
  6-Hydroxymethyl-7,8-dihydropterin diphosphate => Dihydropteroate. 6-Hydroxymethyl-7,8-dihydropterin diphosphate + 4-Aminobenzoate <=> Diphosphate + Dihydropteroate (R03067, EC 2.5.1.15). Catalysed by dihydropteroate synthase: folP.
  Dihydropteroate => Dihydrofolate. ATP + Dihydropteroate + L-Glutamate <=> ADP + Orthophosphate + Dihydrofolate (R02237, EC 6.3.2.12, 6.3.2.17). Catalysed by dihydrofolate synthase / folylpolyglutamate synthase: folC (A20_0672c), folC (A20_0859).
  Dihydrofolate <=> Tetrahydrofolate. Tetrahydrofolate + NAD+ <=> Dihydrofolate + NADH + H+ (R00936, EC 1.5.1.3). Catalysed by dihydrofolate reductase: dhfR (A20_0730).
  Dihydrofolate <=> Tetrahydrofolate. Tetrahydrofolate + NADP+ <=> Dihydrofolate + NADPH + H+ (R00939, EC 1.5.1.3). Catalysed by dihydrofolate reductase: dhfR.
  D-Glucose 1-phosphate => UDP-glucose. UTP + D-Glucose 1-phosphate <=> Diphosphate + UDP-glucose (R00289, EC 2.7.7.9). Catalysed by UTP--glucose-1-phosphate uridylyltransferase: galU (A20_0239c), galU (A20_1897).
  UDP-glucose => UDP-glucuronate. UDP-glucose + H2O + 2 NAD+ <=> UDP-glucuronate + 2 NADH + 2 H+ (R00286, EC 1.1.1.22). Catalysed by UDPglucose 6-dehydrogenase: hasB (A20_0493), hasB (A20_1896).
  2-Dehydropantoate => (R)-Pantoate. (R)-Pantoate + NADP+ <=> 2-Dehydropantoate + NADPH + H+ (R02472, EC 1.1.1.169). Catalysed by 2-dehydropantoate 2-reductase: panE (A20_0702).
  Thiamine => Thiamin diphosphate. ATP + Thiamine <=> AMP + Thiamin diphosphate (R00619, EC 2.7.6.2). Catalysed by thiamine pyrophosphokinase: A20_0271.
  Coenzyme F420-0 => Coenzyme F420-1. Coenzyme F420-0 + GTP + L-Glutamate <=> Coenzyme F420-1 + GDP + Orthophosphate (R09399, EC 6.3.2.31). Catalysed by coenzyme F420-0:L-glutamate ligase / coenzyme F420-1:gamma-L-glutamate ligase: cofE (A20_0488).
  Coenzyme F420-1 => Coenzyme F420. Coenzyme F420-1 + GTP + L-Glutamate <=> Coenzyme F420 + GDP + Orthophosphate (R09400, EC 6.3.2.34). Catalysed by coenzyme F420-0:L-glutamate ligase / coenzyme F420-1:gamma-L-glutamate ligase: cofE.
  L-Valine <=> 3-Methyl-2-oxobutanoic acid. L-Valine + 2-Oxoglutarate <=> 3-Methyl-2-oxobutanoic acid + L-Glutamate (R01214, EC 2.6.1.42). Catalysed by branched-chain amino acid aminotransferase: ilvE (A20_0755).
  Dihydrolipoylprotein => Enzyme N6-(dihydrolipoyl)lysine. Dihydrolipoylprotein + Lipoyl-carrier protein E2 <=> Glycine cleavage system H + Enzyme N6-(dihydrolipoyl)lysine (R12432, EC 2.3.1.204). Catalysed by lipoyl-[GcvH]:protein N-lipoyltransferase: A20_0970c.
  Chorismate => 4-Amino-4-deoxychorismate. Chorismate + L-Glutamine <=> 4-Amino-4-deoxychorismate + L-Glutamate (R01716, EC 2.6.1.85). Catalysed by para-aminobenzoate synthetase / 4-amino-4-deoxychorismate lyase: pabB (A20_1741).
  4-Amino-4-deoxychorismate => 4-Aminobenzoate. 4-Amino-4-deoxychorismate <=> 4-Aminobenzoate + Pyruvate (R05553, EC 4.1.3.38). Catalysed by para-aminobenzoate synthetase / 4-amino-4-deoxychorismate lyase: pabB.
  GTP => 7,8-Dihydroneopterin 3'-triphosphate. GTP + H2O <=> 7,8-Dihydroneopterin 3'-triphosphate + Formate (R00424, EC 3.5.4.16). Catalysed by GTP cyclohydrolase IA: folE (A20_0860).
  NAD+ => NADP+. ATP + NAD+ <=> ADP + NADP+ (R00104, EC 2.7.1.23). Catalysed by NAD+ kinase: ppnK (A20_0887).
  Dihydrofolate <=> Folate. Dihydrofolate + NAD+ <=> Folate + NADH + H+ (R02235, EC 1.5.1.3). Catalysed by dihydrofolate reductase: dhfR.
  Folate => Tetrahydrofolate. Tetrahydrofolate + 2 NAD+ <=> Folate + 2 NADH + 2 H+ (R00937, EC 1.5.1.3). Catalysed by dihydrofolate reductase: dhfR.
  Tetrahydrofolate <=> THF-L-glutamate. ATP + Tetrahydrofolate + L-Glutamate <=> ADP + Orthophosphate + THF-L-glutamate (R00942, EC 6.3.2.17). Catalysed by dihydrofolate synthase / folylpolyglutamate synthase: folC.
  Folate => Tetrahydrofolate. Tetrahydrofolate + 2 NADP+ <=> Folate + 2 NADPH + 2 H+ (R00940, EC 1.5.1.3). Catalysed by dihydrofolate reductase: dhfR.
  Dihydrofolate <=> Folate. Dihydrofolate + NADP+ <=> Folate + NADPH + H+ (R02236, EC 1.5.1.3). Catalysed by dihydrofolate reductase: dhfR.
  Enzyme N6-(dihydrolipoyl)lysine <=> Enzyme N6-(lipoyl)lysine. Enzyme N6-(dihydrolipoyl)lysine + NAD+ <=> Enzyme N6-(lipoyl)lysine + NADH + H+ (R07618, EC 1.8.1.4). Catalysed by dihydrolipoyl dehydrogenase: lpdA (A20_0797).
  Pyridoxal <=> Pyridoxal phosphate. ATP + Pyridoxal <=> ADP + Pyridoxal phosphate (R00174, EC 2.7.1.35). Catalysed by pyridoxine kinase: pdxK (A20_0959c), thiD (A20_1662c).
  L-Methionine => S-Adenosyl-L-methionine. Orthophosphate + Diphosphate + S-Adenosyl-L-methionine <=> ATP + L-Methionine + H2O (R00177, EC 2.5.1.6). Catalysed by S-adenosylmethionine synthetase: metK2 (A20_0490), metK (A20_1142c).
  Nicotinate => Nicotinate D-ribonucleotide. Nicotinate D-ribonucleotide + Diphosphate + ADP + Orthophosphate <=> Nicotinate + 5-Phospho-alpha-D-ribose 1-diphosphate + ATP + H2O + H+ (R01724, EC 6.3.4.21). Catalysed by nicotinate phosphoribosyltransferase: A20_1401c.
  Pyridoxine <=> Pyridoxine phosphate. ATP + Pyridoxine <=> ADP + Pyridoxine phosphate (R01909, EC 2.7.1.35). Catalysed by pyridoxine kinase: pdxK, thiD.
  L-Cysteine => [Enzyme]-S-sulfanylcysteine. [Enzyme]-cysteine + L-Cysteine <=> [Enzyme]-S-sulfanylcysteine + L-Alanine (R07460, EC 2.8.1.7). Catalysed by cysteine desulfurase: nifS1 (A20_0674), nifS2 (A20_0883c).
  Octanoic acid => [Lipoyl-carrier protein E2]-N6-octanoyl-L-lysine. ATP + Octanoic acid + Lipoyl-carrier protein E2 <=> [Lipoyl-carrier protein E2]-N6-octanoyl-L-lysine + AMP + Diphosphate (R12429, EC 6.3.1.20). Catalysed by lipoate---protein ligase: A20_0799, lplA (A20_0964c).
  7,8-Dihydrobiopterin => Tetrahydrobiopterin. Tetrahydrobiopterin + NADP+ <=> 7,8-Dihydrobiopterin + NADPH + H+ (R11765, EC 1.5.1.3). Catalysed by dihydrofolate reductase: dhfR.
  THF-polyglutamate <=> THF-polyglutamate. ATP + THF-polyglutamate(n) + L-Glutamate <=> ADP + Orthophosphate + THF-polyglutamate(n+1) (R04241, EC 6.3.2.17). Catalysed by dihydrofolate synthase / folylpolyglutamate synthase: folC.

## Other genes on the map
  folK (A20_0863): 2-amino-4-hydroxy-6-hydroxymethyldihydropteridine pyrophosphokinase [K00950; EC 2.7.6.3]

## Modules complete in this genome
  C1-unit interconversion, prokaryotes (M00140)
  Coenzyme A biosynthesis, pantothenate => CoA (M00120)
